Reactions with no subsystem in Canis lupus familiaris (part 5 of 9)
Subsystem of Bekaert2010_dog_inferred_metabolic_network (BioModels MODEL1008120006), a genome-scale metabolic model of Canis lupus familiaris. It holds 667 reactions.

383. ISO_449, EC 1.3.99.3, 1.3.99.2
   Stearoyl-CoA (n-C18:0CoA)_C39H66N7O17P3S + C20:4-CoA_C41H62N7O17P3S + trans-Octadec-2-enoyl-CoA_C39H64N7O17P3S + 2 Palmitoyl-CoA (n-C16:0CoA)_C37H62N7O17P3S + dihomo-gamma-linolenyl coenzyme A_C41H64N7O17P3S + Hexadecenoyl-CoA (n-C16:1CoA)_C37H60N7O17P3S + 103 H2O_H2O + stearidonyl coenzyme A_C39H58N7O17P3S + eicosatetranoyl coenzyme A_C41H62N7O17P3S + arachidyl coenzyme A_C41H70N7O17P3S + adrenyl coenzyme A_C43H66N7O17P3S + Octanoyl-CoA (n-C8:0CoA)_C29H46N7O17P3S + 2 cervonyl coenzyme A_C43H62N7O17P3S + alpha-Linolenoyl-CoA_C39H60N7O17P3S + Octadecenoyl-CoA (n-C18:1CoA)_C39H64N7O17P3S + Butanoyl-CoA_C25H38N7O17P3S + trans-Hexadec-2-enoyl-CoA_C37H60N7O17P3S + linoelaidyl coenzyme A_C39H62N7O17P3S + timnodonyl coenzyme A_C41H60N7O17P3S + pentadecanoyl Coenzyme A_C36H60N7O17P3S + vaccenyl coenzyme A_C39H64N7O17P3S + linoleic coenzyme A_C39H62N7O17P3S + Propanoyl-CoA_C24H36N7O17P3S + 103 Coenzyme A_C21H32N7O16P3S + Tetradecanoyl-CoA (n-C14:0CoA)_C35H58N7O17P3S + 2 docosa-4,7,10,13,16-pentaenoyl coenzyme A_C43H64N7O17P3S + gamma-linolenoyl-CoA_C39H60N7O17P3S + 69 Flavin adenine dinucleotide oxidized_C27H31N9O15P2 + 103 Nicotinamide adenine dinucleotide_C21H26N7O14P2 + 3 O2_O2 => Stearoyl-CoA (n-C18:0CoA)_C39H66N7O17P3S + C20:4-CoA_C41H62N7O17P3S + Palmitoyl-CoA (n-C16:0CoA)_C37H62N7O17P3S + 69 Flavin adenine dinucleotide reduced_C27H33N9O15P2 + 2 stearidonyl coenzyme A_C39H58N7O17P3S + Propenoyl-CoA_C24H34N7O17P3S + 11 Octanoyl-CoA (n-C8:0CoA)_C29H46N7O17P3S + Crotonoyl-CoA_C25H36N7O17P3S + 108 Acetyl-CoA_C23H34N7O17P3S + 3 Hydrogen peroxide_H2O2 + 2 timnodonyl coenzyme A_C41H60N7O17P3S + Propanoyl-CoA_C24H36N7O17P3S + 2 gamma-linolenoyl-CoA_C39H60N7O17P3S + 103 H+_H + 103 Nicotinamide adenine dinucleotide - reduced_C21H27N7O14P2  (mitochondria)

384. citrate synthase (ISO_83)
   Oxaloacetate_C4H2O5 + H2O_H2O + Acetyl-CoA_C23H34N7O17P3S => Citrate_C6H5O7 + Coenzyme A_C21H32N7O16P3S + H+_H  (mitochondria)

385. Aconitate hydratase (ISO_216), EC 4.2.1.3
   Citrate_C6H5O7 <=> Isocitrate_C6H5O7  (mitochondria)

386. Isocitrate dehydrogenase (NAD+) (ISO_97), EC 1.1.1.41
   Isocitrate_C6H5O7 + Nicotinamide adenine dinucleotide_C21H26N7O14P2 => CO2_CO2 + 2-Oxoglutarate + Nicotinamide adenine dinucleotide - reduced_C21H27N7O14P2  (mitochondria)

387. ISO_180, EC 1.2.4.2, 2.1.2.10, 1.8.1.4, 1.2.4.1, 1.4.4.2, 1.2.1.25
   2-Oxoadipate + 4-Methyl-2-oxopentanoate + S-aminomethyldihydrolipoamide_C9H21N2OS2 + S-Aminomethyldihydrolipoylprotein_CH6NS2X + 3-Methyl-2-oxobutanoate + 6 Coenzyme A_C21H32N7O16P3S + 2-Oxoglutarate + 2 5,6,7,8-Tetrahydrofolate + Pyruvate_C3H3O3 + (S)-3-Methyl-2-oxopentanoate_C6H9O3 + 6 Nicotinamide adenine dinucleotide_C21H26N7O14P2 => Succinyl-CoA_C25H35N7O19P3S + Isovaleryl-CoA_C26H40N7O17P3S + 2-Methylbutanoyl-CoA + 6 CO2_CO2 + Glutaryl-CoA_C26H37N7O19P3S + Dihydrolipolprotein_H2S2X + 2 Ammonium_H4N + Acetyl-CoA_C23H34N7O17P3S + Dihydrolipoamide_C8H17NOS2 + Isobutyryl-CoA_C25H38N7O17P3S + 2 5,10-Methylenetetrahydrofolate + 6 Nicotinamide adenine dinucleotide - reduced_C21H27N7O14P2  (mitochondria)

388. glutaryl-CoA dehydrogenase (mitochondria) (ISO_278), EC 1.3.99.7
   Glutaryl-CoA_C26H37N7O19P3S + Flavin adenine dinucleotide oxidized_C27H31N9O15P2 + H+_H => Flavin adenine dinucleotide reduced_C27H33N9O15P2 + CO2_CO2 + Crotonoyl-CoA_C25H36N7O17P3S  (mitochondria)

389. ISO_659, EC 1.3.99.12, 1.3.99.3, 1.3.99.2
   Butanoyl-CoA_C25H38N7O17P3S + Propanoyl-CoA_C24H36N7O17P3S + Isobutyryl-CoA_C25H38N7O17P3S + 3 Flavin adenine dinucleotide oxidized_C27H31N9O15P2 => 3 Flavin adenine dinucleotide reduced_C27H33N9O15P2 + Propenoyl-CoA_C24H34N7O17P3S + Crotonoyl-CoA_C25H36N7O17P3S + 2-Methylprop-2-enoyl-CoA  (mitochondria)

390. acyl-CoA dehydrogenase (isovaleryl-CoA), mitochondrial (ISO_428), EC 1.3.99.10
   Isovaleryl-CoA_C26H40N7O17P3S + Flavin adenine dinucleotide oxidized_C27H31N9O15P2 => 3-Methylbut-2-enoyl-CoA + Flavin adenine dinucleotide reduced_C27H33N9O15P2  (mitochondria)

391. ISO_324, EC 1.4.1.2, 1.4.1.4
   2 H2O_H2O + 2 L-Glutamate_C5H8NO4 + Nicotinamide adenine dinucleotide_C21H26N7O14P2 + Nicotinamide adenine dinucleotide phosphate_C21H25N7O17P3 <=> 2 Ammonium_H4N + 2 2-Oxoglutarate + Nicotinamide adenine dinucleotide phosphate - reduced_C21H26N7O17P3 + 2 H+_H + Nicotinamide adenine dinucleotide - reduced_C21H27N7O14P2  (mitochondria)

392. ornithine transaminase reversible (m) (ISO_87), EC 2.6.1.13
   Ornithine_C5H13N2O2 + 2-Oxoglutarate <=> L-Glutamate_C5H8NO4 + L-Glutamate 5-semialdehyde_C5H9NO3  (mitochondria)

393. ISO_874, EC 2.6.1.19, 2.6.1.22
   2-Methyl-3-oxopropanoate + L-Glutamate_C5H8NO4 + 2 2-Oxoglutarate + beta-Alanine_C3H7NO2 + 4-Aminobutanoate <=> L-3-Amino-isobutanoate_C4H9NO2 + Malonate semialdehyde_C3H3O3 + 2 L-Glutamate_C5H8NO4 + 2-Oxoglutarate + Succinic semialdehyde_C4H5O3  (mitochondria)

394. ISO_769, EC 2.6.1.5, 2.6.1.58
   L-Phenylalanine_C9H11NO2 + 2 2-Oxoglutarate + L-Tyrosine_C9H11NO3 <=> Phenylpyruvate_C9H7O3 + 3-(4-Hydroxyphenyl)pyruvate + 2 L-Glutamate_C5H8NO4  (mitochondria)

395. ISO_78, EC 2.7.2.11, 1.2.1.21, 1.2.1.38, 1.2.1.41
   L-Glutamate 5-phosphate_C5H8NO7P + 3 H2O_H2O + D-Lactaldehyde_C3H6O2 + L-Glutamate_C5H8NO4 + ATP_C10H12N5O13P3 + N-Acetyl-L-glutamyl 5-phosphate_C7H9NO8P + L-Lactaldehyde_C3H6O2 + 3 Nicotinamide adenine dinucleotide_C21H26N7O14P2 + 2 Nicotinamide adenine dinucleotide phosphate - reduced_C21H26N7O17P3 + 2 H+_H + Glycolaldehyde_C2H4O2 => L-Glutamate 5-phosphate_C5H8NO7P + N-Acetyl-L-glutamate 5-semialdehyde_C7H10NO4 + Glycolate_C2H3O3 + 2 Phosphate_HO4P + ADP_C10H12N5O10P2 + D-Lactate_C3H5O3 + L-Glutamate 5-semialdehyde_C5H9NO3 + L-Lactate_C3H5O3 + 2 Nicotinamide adenine dinucleotide phosphate_C21H25N7O17P3 + 6 H+_H + 3 Nicotinamide adenine dinucleotide - reduced_C21H27N7O14P2  (mitochondria)

396. adenylate kinase, mitochondrial (ISO_6), EC 2.7.4.3
   AMP_C10H12N5O7P + ATP_C10H12N5O13P3 <=> 2 ADP_C10H12N5O10P2  (mitochondria)

397. phosphatidate cytidylyltransferase (ISO_227), EC 2.7.7.41
   phosphatidic acid (homo sapiens)_C3H5O4PFULLRCO2FULLR2CO2 + CTP_C9H12N3O14P3 + H+_H => CDP diacylglycerol (homo sapiens)_C12H17N3O11P2FULLRCO2FULLR2CO2 + Diphosphate_HO7P2  (mitochondria)

398. inorganic diphosphatase (ISO_584), EC 3.6.1.1
   H2O_H2O + Diphosphate_HO7P2 => 2 Phosphate_HO4P + H+_H  (mitochondria)

399. ISO_330
   25-Hydroxyvitamin D2_C28H44O2 + 25-Hydroxyvitamin D3_C27H44O2 + 2 Nicotinamide adenine dinucleotide phosphate - reduced_C21H26N7O17P3 + 2 O2_O2 + 2 H+_H => 2 H2O_H2O + 1-alpha,25-Dihydroxyvitamin D3_C27H44O3 + 1-alpha,25-Dihydroxyvitamin D2_C28H44O3 + 2 Nicotinamide adenine dinucleotide phosphate_C21H25N7O17P3  (mitochondria)

400. dimethylglycine dehydrogenase, mitochondrial (ISO_523), EC 1.5.99.2
   N,N-Dimethylglycine_C4H9NO2 + H2O_H2O + Flavin adenine dinucleotide oxidized_C27H31N9O15P2 => Flavin adenine dinucleotide reduced_C27H33N9O15P2 + Sarcosine_C3H7NO2 + Formaldehyde_CH2O  (mitochondria)

401. Sarcosine dehydrogenase (m) (ISO_450), EC 1.5.99.1
   Sarcosine_C3H7NO2 + 5,6,7,8-Tetrahydrofolate + Flavin adenine dinucleotide oxidized_C27H31N9O15P2 => Flavin adenine dinucleotide reduced_C27H33N9O15P2 + Glycine_C2H5NO2 + 5,10-Methylenetetrahydrofolate  (mitochondria)

402. glutaminase (mitochondrial) (ISO_381), EC 3.5.1.2
   L-Glutamine_C5H10N2O3 + H2O_H2O => Ammonium_H4N + L-Glutamate_C5H8NO4  (mitochondria)

403. ISO_277, EC 2.6.1.6, 2.6.1.42
   3 2-Oxoglutarate + L-Leucine_C6H13NO2 + L-Valine_C5H11NO2 + L-Isoleucine_C6H13NO2 <=> 4-Methyl-2-oxopentanoate + 3-Methyl-2-oxobutanoate + 3 L-Glutamate_C5H8NO4 + (S)-3-Methyl-2-oxopentanoate_C6H9O3  (mitochondria)

404. ISO_262, EC 6.3.4.16, 4.2.1.1
   Bicarbonate_CHO3 + Ammonium_H4N + 2 ATP_C10H12N5O13P3 => Phosphate_HO4P + 2 ADP_C10H12N5O10P2 + Carbamoyl phosphate_CH2NO5P + 2 H+_H  (mitochondria)

405. ornithine carbamoyltransferase, irreversible (ISO_58), EC 2.1.3.3
   Ornithine_C5H13N2O2 + Carbamoyl phosphate_CH2NO5P => Phosphate_HO4P + L-Citrulline_C6H13N3O3 + H+_H  (mitochondria)

406. arginine decarboxylase (m) (ISO_610), EC 4.1.1.19
   L-Arginine_C6H15N4O2 + H+_H => CO2_CO2 + Agmatine_C5H16N4  (mitochondria)

407. agmatinase (m) (ISO_399), EC 3.5.3.11
   H2O_H2O + Agmatine_C5H16N4 => Putrescine_C4H14N2 + Urea_CH4N2O  (mitochondria)

408. ISO_28, EC 1.5.1.8, 1.5.1.10
   H2O_H2O + L-Saccharopine_C11H19N2O6 + L-Lysine_C6H15N2O2 + 2-Oxoglutarate + Nicotinamide adenine dinucleotide phosphate_C21H25N7O17P3 + Nicotinamide adenine dinucleotide phosphate - reduced_C21H26N7O17P3 + H+_H => H2O_H2O + L-Saccharopine_C11H19N2O6 + L-2-Aminoadipate 6-semialdehyde_C6H11NO3 + L-Glutamate_C5H8NO4 + Nicotinamide adenine dinucleotide phosphate_C21H25N7O17P3 + Nicotinamide adenine dinucleotide phosphate - reduced_C21H26N7O17P3 + H+_H  (mitochondria)

409. ISO_349, EC 1.2.1.21, 1.2.1.24
   4 H2O_H2O + D-Lactaldehyde_C3H6O2 + L-Lactaldehyde_C3H6O2 + 4 Nicotinamide adenine dinucleotide_C21H26N7O14P2 + Succinic semialdehyde_C4H5O3 + Glycolaldehyde_C2H4O2 => Glycolate_C2H3O3 + Succinate_C4H4O4 + D-Lactate_C3H5O3 + L-Lactate_C3H5O3 + 8 H+_H + 4 Nicotinamide adenine dinucleotide - reduced_C21H27N7O14P2  (mitochondria)

410. Steroid 11-beta-hydroxylase (ISO_354), EC 1.14.15.4
   11-Deoxycorticosterone + Nicotinamide adenine dinucleotide phosphate - reduced_C21H26N7O17P3 + 2 O2_O2 + H+_H => Aldosterone_C21H28O5 + 2 H2O_H2O + Nicotinamide adenine dinucleotide phosphate_C21H25N7O17P3  (mitochondria)

411. ISO_426, EC 1.2.1.21, 1.2.1.27
   3 H2O_H2O + Malonate semialdehyde_C3H3O3 + 2-Methyl-3-oxopropanoate + D-Lactaldehyde_C3H6O2 + 2 Coenzyme A_C21H32N7O16P3S + L-Lactaldehyde_C3H6O2 + 5 Nicotinamide adenine dinucleotide_C21H26N7O14P2 + Glycolaldehyde_C2H4O2 => Glycolate_C2H3O3 + 2 CO2_CO2 + Acetyl-CoA_C23H34N7O17P3S + D-Lactate_C3H5O3 + Propanoyl-CoA_C24H36N7O17P3S + L-Lactate_C3H5O3 + 6 H+_H + 5 Nicotinamide adenine dinucleotide - reduced_C21H27N7O14P2  (mitochondria)

412. ISO_872, EC 1.5.1.2
   2 1-Pyrroline-5-carboxylate + Nicotinamide adenine dinucleotide phosphate - reduced_C21H26N7O17P3 + 4 H+_H + Nicotinamide adenine dinucleotide - reduced_C21H27N7O14P2 => 2 L-Proline_C5H9NO2 + Nicotinamide adenine dinucleotide_C21H26N7O14P2 + Nicotinamide adenine dinucleotide phosphate_C21H25N7O17P3  (mitochondria)

413. ISO_727
   25-Hydroxyvitamin D2_C28H44O2 + 25-Hydroxyvitamin D3_C27H44O2 + 2 Nicotinamide adenine dinucleotide phosphate - reduced_C21H26N7O17P3 + 2 O2_O2 + 2 H+_H => 2 H2O_H2O + 24R,25-Dihyoxyvitamin D2_C28H44O3 + 24R,25-Dihydroxyvitamin D3_C27H44O3 + 2 Nicotinamide adenine dinucleotide phosphate_C21H25N7O17P3  (mitochondria)

414. L-asparaginase (mitochondrial) (ISO_730), EC 3.5.1.1
   H2O_H2O + L-Asparagine_C4H8N2O3 => Ammonium_H4N + L-Aspartate_C4H6NO4  (mitochondria)

415. ISO_334, EC 1.2.1.3, 1.2.1.21
   beta-Aminopropion aldehyde_C3H8NO + 12 H2O_H2O + Acetaldehyde_C2H4O + N4-Acetylaminobutanal_C6H11NO2 + 5-Hydroxyindoleacetaldehyde + Imidazole-4-acetaldehyde_C5H6N2O + Indole-3-acetaldehyde_C10H9NO + D-Lactaldehyde_C3H6O2 + D-glucurono-6,3-lactone_C6H8O6 + Perillyl aldehyde_C10H14O + L-Lactaldehyde_C3H6O2 + 11 Nicotinamide adenine dinucleotide_C21H26N7O14P2 + Glycolaldehyde_C2H4O2 => 4-Acetamidobutanoate + Glycolate_C2H3O3 + 5-Hydroxyindoleacetate + D-Lactate_C3H5O3 + Acetate_C2H3O2 + Indole-3-acetate_C10H8NO2 + Perillic acid_C10H13O2 + beta-Alanine_C3H7NO2 + Imidazole-4-acetate_C5H5N2O2 + L-Lactate_C3H5O3 + 23 H+_H + D-Glucarate_C6H8O8 + 11 Nicotinamide adenine dinucleotide - reduced_C21H27N7O14P2  (mitochondria)

416. ISO_747, EC 2.7.7.1, 2.7.7.18
   NMN_C11H14N2O8P + 2 ATP_C10H12N5O13P3 + 2 H+_H + Nicotinate D-ribonucleotide_C11H12NO9P => Deamino-NAD+_C21H24N6O15P2 + Nicotinamide adenine dinucleotide_C21H26N7O14P2 + 2 Diphosphate_HO7P2  (mitochondria)

417. ISO_552, EC 1.14.13.15
   3alpha,7alpha-Dihydroxy-5beta-cholestan-26-al + 3alpha,7alpha,12alpha-Trihydroxy-5beta-cholestan-26-al + Cholesterol_C27H46O + Vitamin D2_C28H44O + 3alpha,7alpha,12alpha-Trihydroxy-5beta-cholestane + 3alpha,7alpha,12alpha,26-Tetrahydroxy-5beta-cholestane + 3alpha,7alpha,26-Trihydroxy-5beta-cholestane + 3alpha,7alpha-Dihydroxy-5beta-cholestane + Nicotinamide adenine dinucleotide phosphate_C21H25N7O17P3 + Vitamin D3_C27H44O + 8 Nicotinamide adenine dinucleotide phosphate - reduced_C21H26N7O17P3 + 8 O2_O2 + 6 H+_H => 3alpha,7alpha-Dihydroxy-5beta-cholestan-26-al + 3alpha,7alpha,12alpha-Trihydroxy-5beta-cholestan-26-al + 3alpha,7alpha,12alpha-Trihydroxy-5beta-cholestanoate + 9 H2O_H2O + 25-Hydroxyvitamin D2_C28H44O2 + 3alpha,7alpha-Dihydroxy-5beta-cholestanate + 27-Hydroxycholesterol + 3alpha,7alpha,12alpha,26-Tetrahydroxy-5beta-cholestane + 3alpha,7alpha,26-Trihydroxy-5beta-cholestane + 25-Hydroxyvitamin D3_C27H44O2 + 8 Nicotinamide adenine dinucleotide phosphate_C21H25N7O17P3 + Nicotinamide adenine dinucleotide phosphate - reduced_C21H26N7O17P3 + H+_H  (mitochondria)

418. ISO_936, EC 3.1.3.5
   dTMP_C10H13N2O8P + 3 H2O_H2O + UMP_C9H11N2O9P + dUMP_C9H11N2O8P => Deoxyuridine_C9H12N2O5 + Thymidine_C10H14N2O5 + Uridine_C9H12N2O6 + 3 Phosphate_HO4P  (mitochondria)

419. ISO_719, EC 1.14.15.4
   11-Deoxycorticosterone + 11-Deoxycortisol + 2 Nicotinamide adenine dinucleotide phosphate - reduced_C21H26N7O17P3 + 2 O2_O2 + 2 H+_H => Cortisol_C21H30O5 + 2 H2O_H2O + Corticosterone_C21H30O4 + 2 Nicotinamide adenine dinucleotide phosphate_C21H25N7O17P3  (mitochondria)

420. ISO_867, EC 2.1.2.1
   3-Hydroxy-N6,N6,N6-trimethyl-L-lysine + H+_H => 4-Trimethylammoniobutanal + Glycine_C2H5NO2  (mitochondria)

421. ISO_464, EC 2.6.1.1, 2.6.1.5, 2.6.1.3, 2.6.1.58, 2.6.1.21
   Oxaloacetate_C4H2O5 + 3-Sulfino-L-alanine + 2 L-erythro-4-Hydroxyglutamate_C5H8NO5 + 2 2-Oxoglutarate + H+_H => 2 L-Glutamate_C5H8NO4 + 2 4-Hydroxy-2-oxoglutarate + 3-Sulfinopyruvate + L-Aspartate_C4H6NO4  (mitochondria)

422. _3-hydroxyisobutyrate dehydrogenase, mitochondrial (ISO_284), EC 1.1.1.31
   3-Hydroxy-2-methylpropanoate + Nicotinamide adenine dinucleotide_C21H26N7O14P2 <=> 2-Methyl-3-oxopropanoate + H+_H + Nicotinamide adenine dinucleotide - reduced_C21H27N7O14P2  (mitochondria)

423. Ubiquinone biosynthesis COQ7 (ISO_771)
   2-Decaprenyl-3-methyl-6-methoxy-1,4-benzoquinone + Nicotinamide adenine dinucleotide phosphate - reduced_C21H26N7O17P3 + O2_O2 + H+_H => H2O_H2O + 2-Decaprenyl-3-methyl-5-hydroxy-6-methoxy-1,4-benzoquinone + Nicotinamide adenine dinucleotide phosphate_C21H25N7O17P3  (mitochondria)

424. ISO_519
   2 S-Adenosyl-L-methionine_C15H23N6O5S + 3-Decaprenyl-4,5-dihdydroxybenzoate + 2-Decaprenyl-3-methyl-5-hydroxy-6-methoxy-1,4-benzoquinone => 2 S-Adenosyl-L-homocysteine_C14H20N6O5S + Ubiquinone-10_C59H90O4 + 3-Decaprenyl-4-hydroxy-5-methoxybenzoate + 2 H+_H  (mitochondria)

425. Cytochrome P450 11A1, mitochondrial [Precursor] (ISO_420), EC 1.14.15.6
   Cholesterol_C27H46O + Nicotinamide adenine dinucleotide phosphate - reduced_C21H26N7O17P3 + 2 O2_O2 + H+_H => 2 H2O_H2O + Pregnenolone_C21H32O2 + 4-Methylpentanal + Nicotinamide adenine dinucleotide phosphate_C21H25N7O17P3  (mitochondria)

426. ISO_333, EC 1.3.99.3, 1.3.99.2
   Butanoyl-CoA_C25H38N7O17P3S + Propanoyl-CoA_C24H36N7O17P3S + 2 Flavin adenine dinucleotide oxidized_C27H31N9O15P2 => 2 Flavin adenine dinucleotide reduced_C27H33N9O15P2 + Propenoyl-CoA_C24H34N7O17P3S + Crotonoyl-CoA_C25H36N7O17P3S  (mitochondria)

427. Propionyl-CoA carboxylase, mitochondrial (ISO_832), EC 6.4.1.3
   Bicarbonate_CHO3 + Propanoyl-CoA_C24H36N7O17P3S + ATP_C10H12N5O13P3 => (S)-Methylmalonyl-CoA_C25H35N7O19P3S + Phosphate_HO4P + ADP_C10H12N5O10P2 + H+_H  (mitochondria)

428. methylmalonyl-CoA epimerase/racemase (ISO_461), EC 5.1.99.1
   (R)-Methylmalonyl-CoA_C25H35N7O19P3S <=> (S)-Methylmalonyl-CoA_C25H35N7O19P3S  (mitochondria)

429. succinate dehydrogenase (ISO_121), EC 1.3.99.1
   Succinate_C4H4O4 + Flavin adenine dinucleotide oxidized_C27H31N9O15P2 <=> Flavin adenine dinucleotide reduced_C27H33N9O15P2 + Fumarate_C4H2O4  (mitochondria)

430. ISO_283, EC 1.2.4.2
   2-Oxoadipate + 2 Coenzyme A_C21H32N7O16P3S + 2-Oxoglutarate + 2 Nicotinamide adenine dinucleotide_C21H26N7O14P2 => Succinyl-CoA_C25H35N7O19P3S + 2 CO2_CO2 + Glutaryl-CoA_C26H37N7O19P3S + 2 Nicotinamide adenine dinucleotide - reduced_C21H27N7O14P2  (mitochondria)

431. pyruvate dehydrogenase (ISO_513), EC 1.2.4.1
   Coenzyme A_C21H32N7O16P3S + Pyruvate_C3H3O3 + Nicotinamide adenine dinucleotide_C21H26N7O14P2 => CO2_CO2 + Acetyl-CoA_C23H34N7O17P3S + Nicotinamide adenine dinucleotide - reduced_C21H27N7O14P2  (mitochondria)

432. fatty-acid--CoA ligase (butanoate), mitochondrial (ISO_766), EC 6.2.1.2
   Butyrate (n-C4:0)_C4H7O2 + Coenzyme A_C21H32N7O16P3S + ATP_C10H12N5O13P3 => AMP_C10H12N5O7P + Butanoyl-CoA_C25H38N7O17P3S + Diphosphate_HO7P2  (mitochondria)

433. hydroxymethylglutaryl-CoA lyase (ISO_627), EC 4.1.3.4
   Hydroxymethylglutaryl-CoA_C27H39N7O20P3S => Acetyl-CoA_C23H34N7O17P3S + Acetoacetate_C4H5O3  (mitochondria)

434. Phosphoenolpyruvate carboxykinase (GTP) (ISO_222), EC 4.1.1.32
   Oxaloacetate_C4H2O5 + GTP_C10H12N5O14P3 => Phosphoenolpyruvate_C3H2O6P + CO2_CO2 + GDP_C10H12N5O11P2  (mitochondria)

435. Ubiquinone biosynthesis monooxgenase COQ6 (ISO_427)
   2-Decaprenyl-6-methoxyphenol + O2_O2 => H2O_H2O + 2-Decaprenyl-6-methoxy-1,4-benzoquinone  (mitochondria)

436. protoporphyrinogen oxidase, mitochondrial (ISO_613), EC 1.3.3.4
   2 Protoporphyrinogen IX_C34H38N4O4 + 3 O2_O2 => 6 H2O_H2O + 2 Protoporphyrin_C34H32N4O4  (mitochondria)

437. Ferrochelatase, mitochondrial (ISO_94), EC 4.99.1.1
   Protoporphyrin_C34H32N4O4 + Fe2+_Fe => Protoheme_C34H30FeN4O4 + 2 H+_H  (mitochondria)

438. beta-Carotene dioxygenase (ISO_548), EC 1.14.99.36
   beta-Carotene_C40H56 + O2_O2 => 2 Retinal_C20H28O  (cytosol)

439. Beta-1,3-galactosyltransferase 3 (ISO_789), EC 2.4.1.79
   UDP-N-acetyl-D-galactosamine_C17H25N3O17P2 + trihexosyl ceramide (homo sapiens)_C36H66NO17FULLRCO => UDP_C9H11N2O12P2 + H+_H + globoside (homo sapiens)_C44H79N2O22FULLRCO  (GolgiApparatus)

440. globoside alpha-1,3-N-acetylgalactosaminyltransferase 1 (ISO_640)
   globoside (homo sapiens)_C44H79N2O22FULLRCO + UDP-N-acetyl-D-galactosamine_C17H25N3O17P2 => alpha GalNAc globoside (homo sapiens)_C52H92N3O27FULLRCO + UDP_C9H11N2O12P2 + H+_H  (GolgiApparatus)

441. UDP-D-glucuronate decarboxylase, Golgi apparatus (ISO_385), EC 4.1.1.35
   H+_H + UDP-D-glucuronate_C15H19N2O18P2 => UDP-D-xylose_C14H20N2O16P2 + CO2_CO2  (GolgiApparatus)

442. nucleoside-diphosphatase (UDP), Golgi apparatus (ISO_913), EC 3.6.1.6
   UDP_C9H11N2O12P2 + H2O_H2O => H+_H + Phosphate_HO4P + UMP_C9H11N2O9P  (GolgiApparatus)

443. Beta-1,3-galactosyltransferase 5 (ISO_878)
   globoside (homo sapiens)_C44H79N2O22FULLRCO + UDPgalactose_C15H22N2O17P2 => galactosylgloboside (homo sapiens)_C50H89N2O27FULLRCO + UDP_C9H11N2O12P2 + H+_H  (GolgiApparatus)

444. ISO_688, EC 2.4.99.4
   galactosylgloboside (homo sapiens)_C50H89N2O27FULLRCO + ganglioside GM1 (homo sapiens)_C55H95N3O30FULLRCO + 6 CMP-N-acetylneuraminate_C20H29N4O16P + keratan sulfate II biosynthesis, precursor 1_C36H60N3O25X + GA1 (homo sapiens)_C44H79N2O22FULLRCO + GD1b (homo sapiens)_C66H111N4O38FULLRCO + Core 2_C22H37N2O15X => GD1a (homo sapiens)_C66H111N4O38FULLRCO + 6 H+_H + sialyl galactosylgloboside (homo sapiens)_C61H105N3O35FULLRCO + GM1b (homo sapiens)_C55H95N3O30FULLRCO + keratan sulfate II biosynthesis, precursor 1_C33H53N3O23X + keratan sulfate II boisynthesis, precursor 2_C47H76N4O33X + 6 CMP_C9H12N3O8P + GT1b (homo sapiens)_C77H127N5O46FULLRCO  (GolgiApparatus)

445. ISO_342, EC 2.4.99.8
   2 CMP-N-acetylneuraminate_C20H29N4O16P + sialyl galactosylgloboside (homo sapiens)_C61H105N3O35FULLRCO + ganglioside GM3 (homo sapiens)_C41H72N2O20FULLRCO => 2 H+_H + disialyl galactosylgloboside (homo sapiens)_C72H121N4O43FULLRCO + 2 CMP_C9H12N3O8P + GD3 (homo sapiens)_C52H88N3O28FULLRCO  (GolgiApparatus)

446. ISO_234, EC 2.4.99.8
   GD1a (homo sapiens)_C66H111N4O38FULLRCO + GM1b (homo sapiens)_C55H95N3O30FULLRCO + 6 CMP-N-acetylneuraminate_C20H29N4O16P + Sialyl-3-paragloboside_C55H95N3O30FULLRCO + GQ1c (homo sapiens)_C88H143N6O54FULLRCO + GT1b (homo sapiens)_C77H127N5O46FULLRCO + GD3 (homo sapiens)_C52H88N3O28FULLRCO => GP1c alpha (homo sapiens)_C99H159N7O62FULLRCO + GT1a (homo sapiens)_C77H127N5O46FULLRCO + 3',8'-LD1 + 6 H+_H + 6 CMP_C9H12N3O8P + GD1c (homo sapiens)_C66H111N4O38FULLRCO + GQ1b (homo sapiens)_C88H143N6O54FULLRCO + GT3 (homo sapiens)_C63H104N4O36FULLRCO  (GolgiApparatus)

447. ISO_546, EC 2.4.1.92
   GT3 (homo sapiens)_C63H104N4O36FULLRCO + galactosyl glucosyl ceramide_C30H56NO12FULLRCO + 4 UDP-N-acetyl-D-galactosamine_C17H25N3O17P2 + ganglioside GM3 (homo sapiens)_C41H72N2O20FULLRCO + GD3 (homo sapiens)_C52H88N3O28FULLRCO => GD2 (homo sapiens)_C60H101N4O33FULLRCO + 4 UDP_C9H11N2O12P2 + 4 H+_H + GA2 (homo sapiens)_C38H69N2O17FULLRCO + GT2 (homo sapiens)_C71H117N5O41FULLRCO + ganglioside GM2 (homo sapiens)_C49H85N3O25FULLRCO  (GolgiApparatus)

448. ISO_111
   8 CMP-N-acetylneuraminate_C20H29N4O16P + GD1a (homo sapiens)_C66H111N4O38FULLRCO + GT1aalpha (homo sapiens)_C77H127N5O46FULLRCO + GA2 (homo sapiens)_C38H69N2O17FULLRCO + 2 sialyl galactosylgloboside (homo sapiens)_C61H105N3O35FULLRCO + GM1alpha (homo sapiens)_C55H95N3O30FULLRCO + GT1c (homo sapiens)_C77H127N5O46FULLRCO + GQ1c (homo sapiens)_C88H143N6O54FULLRCO => GP1c (homo sapiens)_C99H159N7O62FULLRCO + 8 H+_H + GQ1balpha (homo sapiens)_C88H143N6O54FULLRCO + sialyl (2,3) sialyl (2,6) galactosylgloboside (homo sapiens)_C72H121N4O43FULLRCO + GT1aalpha (homo sapiens)_C77H127N5O46FULLRCO + sialyl (1,3) sialyl (2,6) galactosylgloboside (homo sapiens)_C72H121N4O43FULLRCO + GQ1c (homo sapiens)_C88H143N6O54FULLRCO + 8 CMP_C9H12N3O8P + GM2alpha (homo sapiens)_C49H85N3O25FULLRCO + GD1beta (homo sapiens)_C66H111N4O38FULLRCO  (GolgiApparatus)

449. ISO_857, EC 2.4.1.149
   (Gal)3 (Glc)1 (GlcNAc)3 (Cer)1_C66H115N4O37FULLRCO + keratan sulfate I biosynthesis, precursor 30_C219H350N15O184S9X + keratan sulfate I biosynthesis, precursor 27_C205H328N14O171S8X + galactosylgloboside (homo sapiens)_C50H89N2O27FULLRCO + keratan sulfate I biosynthesis, precursor 3_C93H152N6O67X + (Gal)1 (Glc)1 (GlcNAc)1 (Cer)1_C38H69N2O17FULLRCO + galactocerebroside (homo sapiens)_C24H46NO7FULLRCO + keratan sulfate II biosynthesis, precursor 7_C75H121N6O56SX + keratan sulfate I biosynthesis, precursor 24_C191H306N13O158S7X + keratan sulfate I biosynthesis, precursor 12_C135H218N9O106S3X + keratan sulfate I biosynthesis, precursor 1_C79H129N5O57X + (Gal)2 (GalNAc)1 (Glc)1 (GlcNAc)1 (LFuc)1 (Cer)1_C58H102N3O31FULLRCO + GlcNAc-Gal globoside (homo sapiens)_C58H102N3O32FULLRCO + 19 UDP-N-acetyl-D-glucosamine_C17H25N3O17P2 + keratan sulfate I biosynthesis, precursor 33_C233H372N16O197S10X + (Gal)3 (GalNAc)1 (Glc)1 (GlcNAc)2 (LFuc)1 (Cer)1_C72H125N4O41FULLRCO + globoside (homo sapiens)_C44H79N2O22FULLRCO + trihexosyl ceramide (homo sapiens)_C36H66NO17FULLRCO + keratan sulfate I biosynthesis, precursor 9_C121H196N8O93S2X + keratan sulfate I biosynthesis, precursor 18_C163H262N11O132S5X + nLc5Cer_C52H92N3O27FULLRCO + nLc7Cer_C66H115N4O37FULLRCO + keratan sulfate II biosynthesis, precursor 7_C67H108N5O51SX + keratan sulfate I biosynthesis, precursor 15_C149H240N10O119S4X + keratan sulfate II biosynthesis, precursor 2_C39H63N3O28X + Gal-Gal-Gal-Gal-Glc-Cer (homo sapiens)_C48H86NO27FULLRCO + keratan sulfate II boisynthesis, precursor 2_C47H76N4O33X + glucocerebroside (homo sapiens)_C24H46NO7FULLRCO + keratan sulfate II biosynthesis, precursor 4_C61H99N5O43X + 13 UDPgalactose_C15H22N2O17P2 + GM2alpha (homo sapiens)_C49H85N3O25FULLRCO + keratan sulfate II biosynthesis, precursor 4_C53H86N4O38X + Gal-Gal-Gal-Glc-Cer (homo sapiens)_C42H76NO22FULLRCO + keratan sulfate I biosynthesis, precursor 6_C107H174N7O80SX + N-Acetyl-D-galactosamine_C8H15NO6 + keratan sulfate I biosynthesis, precursor 21_C177H284N12O145S6X => Lactoneotetraosylceramide_C44H79N2O22FULLRCO + keratan sulfate II biosynthesis, precursor 3_C55H89N5O38X + Gal-Gal-Gal-Gal-Gal-Glc-Cer (homo sapiens)_C54H96NO32FULLRCO + keratan sulfate I biosynthesis, precursor 25_C199H319N14O163S7X + keratan sulfate II biosynthesis, precursor 8_C83H134N7O61SX + keratan sulfate I biosynthesis, precursor 31_C227H363N16O189S9X + keratan sulfate I biosynthesis, precursor 28_C213H341N15O176S8X + nLc8Cer_C72H125N4O42FULLRCO + keratan sulfate I biosynthesis, precursor 7_C115H187N8O85SX + 32 UDP_C9H11N2O12P2 + 32 H+_H + GlcNAc-Gal globoside (homo sapiens)_C58H102N3O32FULLRCO + keratan sulfate I biosynthesis, precursor 10_C129H209N9O98S2X + H2O_H2O + Gal-GlcNAc-Gal globoside (homo sapiens)_C64H112N3O37FULLRCO + galactosyl glucosyl ceramide_C30H56NO12FULLRCO + keratan sulfate II biosynthesis, precursor 5_C61H99N5O43X + keratan sulfate II biosynthesis, precursor 8_C75H121N6O56SX + keratan sulfate I biosynthesis, precursor 22_C185H297N13O150S6X + keratan sulfate I biosynthesis, precursor 2_C87H142N6O62X + keratan sulfate II biosynthesis, precursor 3_C47H76N4O33X + (Gal)4 (GalNAc)1 (Glc)1 (GlcNAc)2 (LFuc)1 (Cer)1_C78H135N4O46FULLRCO + keratan sulfate I biosynthesis, precursor 13_C143H231N10O111S3X + GM1alpha (homo sapiens)_C55H95N3O30FULLRCO + Gal-Gal-Gal-Gal-Glc-Cer (homo sapiens)_C48H86NO27FULLRCO + (Gal)3 (GalNAc)1 (Glc)1 (GlcNAc)1 (LFuc)1 (Cer)1_C64H112N3O36FULLRCO + keratan sulfate I biosynthesis, precursor 4_C101H165N7O72X + I-antigen_C72H125N4O42FULLRCO + keratan sulfate II biosynthesis, precursor 5_C69H112N6O48X + beta GalNAc globoside (homo sapiens)_C52H92N3O27FULLRCO + i-antigen_C58H102N3O32FULLRCO + keratan sulfate I biosynthesis, precursor 34_C241H385N17O202S10X + Digalactosylceramide_C30H56NO12FULLRCO + keratan sulfate I biosynthesis, precursor 16_C157H253N11O124S4X + Gal-Gal-Gal-Glc-Cer (homo sapiens)_C42H76NO22FULLRCO + keratan sulfate I biosynthesis, precursor 19_C171H275N12O137S5X  (GolgiApparatus)

450. ISO_481, EC 2.8.2.11
   galactocerebroside (homo sapiens)_C24H46NO7FULLRCO + 2 3'-Phosphoadenylyl sulfate_C10H11N5O13P2S + Digalactosylceramide_C30H56NO12FULLRCO => Digalactosylceramidesulfate_C30H55NO15SFULLRCO + 2 H+_H + sulfatide galactocerebroside (homo sapiens)_C24H45NO10SFULLRCO + 2 Adenosine 3',5'-bisphosphate_C10H11N5O10P2  (GolgiApparatus)

451. ISO_813, EC 2.4.1.152
   Lactoneotetraosylceramide_C44H79N2O22FULLRCO + V3Fuc-nLc6Cer_C64H112N3O36FULLRCO + nLc8Cer_C72H125N4O42FULLRCO + Sialyl-3-paragloboside_C55H95N3O30FULLRCO + (Gal)3 (Glc)1 (GlcNAc)2 (LFuc)2 (Cer)1_C70H122N3O40FULLRCO + VI2Fuc-nLc6_C64H112N3O36FULLRCO + Type IIH glycolipid_C50H89N2O26FULLRCO + 11 GDP-L-fucose_C16H23N5O15P2 + (Gal)4 (Glc)1 (GlcNAc)3 (LFuc)2 (Cer)1_C84H145N4O50FULLRCO + (Gal)4 (Glc)1 (GlcNAc)3 (LFuc)1 (Cer)1_C78H135N4O46FULLRCO + 2 i-antigen_C58H102N3O32FULLRCO => V3Fuc-nLc6Cer_C64H112N3O36FULLRCO + Ley glycolipid_C56H99N2O30FULLRCO + IV3-a-NeuAc,III3-a-Fuc-nLc4Cer_C61H105N3O34FULLRCO + (Gal)4 (Glc)1 (GlcNAc)3 (LFuc)3 (Cer)1_C90H155N4O54FULLRCO + Lacto-N-fucopentaosyl III ceramide_C50H89N2O26FULLRCO + 11 H+_H + (Gal)3 (Glc)1 (GlcNAc)2 (LFuc)2 (Cer)1_C70H122N3O40FULLRCO + III3Fuc-nLc6Cer_C64H112N3O36FULLRCO + 11 GDP_C10H12N5O11P2 + (Gal)4 (Glc)1 (GlcNAc)3 (LFuc)2 (Cer)1_C84H145N4O50FULLRCO + (Gal)4 (Glc)1 (GlcNAc)3 (LFuc)1 (Cer)1_C78H135N4O46FULLRCO + (Gal)3 (Glc)1 (GlcNAc)2 (LFuc)3 (Cer)1_C76H132N3O44FULLRCO + V3Fuc,III3Fuc-nLc6Cer_C70H122N3O40FULLRCO  (GolgiApparatus)